Pathway: 2-Oxocarboxylic acid metabolism - Sphingobium sp. CAP-1
KEGG pathway spca01210
Organism: Sphingobium sp. CAP-1 (Prokaryotes > Bacteria > Alphaproteobacteria > Sphingobium)
The steps and any description are KEGG's general ones. This genome's genes are matched to them by orthology.
Only part of this genome's gene assignments is listed here.
Class: Pathway map

2-Oxocarboxylic acids, also called 2-oxo acids and alpha-keto acids, are the most elementary set of metabolites that includes pyruvate (2-oxopropanoate), 2-oxobutanoate, oxaloacetate (2-oxosuccinate) and 2-oxoglutarate. This diagram illustrates the architecture of chain extension and modification reaction modules for 2-oxocarboxylic acids. The chain extension module RM001 is a tricarboxylic pathway where acetyl-CoA derived carbon is used to extend the chain length by one. The chain modification modules RM002 (including RM032) and RM033, together with a reductive amination step (RC00006 or RC00036), generate basic and branched-chain amino acids, respectively. The modification module RM030 is used in the biosynthesis of glucosinolates, a class of plant secondary metabolites, for conversion to oxime followed by addition of thio-glucose moiety. Furthermore, the chain extension from 2-oxoadipate to 2-oxosuberate is followed by coenzyme B biosynthesis in methonogenic archaea.

Valine/isoleucine biosynthesis, pyruvate => valine / 2-oxobutanoate => isoleucine (module M00019, complete in this genome):
1. Pyruvate => (S)-2-Acetolactate. (S)-2-Acetolactate + CO2 <=> 2 Pyruvate (R00226, EC 2.2.1.6). Catalysed by acetolactate synthase I/III small subunit: ilvN (GL174_16455).
2. (S)-2-Acetolactate <=> 3-Hydroxy-3-methyl-2-oxobutanoic acid (R05071, EC 1.1.1.86). Catalysed by ketol-acid reductoisomerase: ilvC (GL174_16460).
3. 3-Hydroxy-3-methyl-2-oxobutanoic acid => (R)-2,3-Dihydroxy-3-methylbutanoate. (R)-2,3-Dihydroxy-3-methylbutanoate + NADP+ <=> 3-Hydroxy-3-methyl-2-oxobutanoic acid + NADPH + H+ (R04440, EC 1.1.1.86). Catalysed by ketol-acid reductoisomerase: ilvC.
* Alternative to steps 2-3: (S)-2-Acetolactate => (R)-2,3-Dihydroxy-3-methylbutanoate. (R)-2,3-Dihydroxy-3-methylbutanoate + NADP+ <=> (S)-2-Acetolactate + NADPH + H+ (R04439, EC 1.1.1.86). Catalysed by ketol-acid reductoisomerase: ilvC.
4. (R)-2,3-Dihydroxy-3-methylbutanoate => 3-Methyl-2-oxobutanoic acid. (R)-2,3-Dihydroxy-3-methylbutanoate <=> 3-Methyl-2-oxobutanoic acid + H2O (R04441, EC 4.2.1.9). Catalysed by dihydroxy-acid dehydratase: ilvD (GL174_18000).
5. 3-Methyl-2-oxobutanoic acid <=> L-Valine. Reaction R01214.
6. New starting compound: 2-Oxobutanoate => (S)-2-Aceto-2-hydroxybutanoate. Pyruvate + 2-Oxobutanoate <=> (S)-2-Aceto-2-hydroxybutanoate + CO2 (R08648, EC 2.2.1.6). Catalysed by acetolactate synthase I/III small subunit: ilvN.
7. (S)-2-Aceto-2-hydroxybutanoate <=> (R)-3-Hydroxy-3-methyl-2-oxopentanoate (R05069, EC 1.1.1.86). Catalysed by ketol-acid reductoisomerase: ilvC.
8. (R)-3-Hydroxy-3-methyl-2-oxopentanoate => (R)-2,3-Dihydroxy-3-methylpentanoate. (R)-2,3-Dihydroxy-3-methylpentanoate + NADP+ <=> (R)-3-Hydroxy-3-methyl-2-oxopentanoate + NADPH + H+ (R05068, EC 1.1.1.86). Catalysed by ketol-acid reductoisomerase: ilvC.
9. (R)-2,3-Dihydroxy-3-methylpentanoate => (S)-3-Methyl-2-oxopentanoic acid. (R)-2,3-Dihydroxy-3-methylpentanoate <=> (S)-3-Methyl-2-oxopentanoic acid + H2O (R05070, EC 4.2.1.9). Catalysed by dihydroxy-acid dehydratase: ilvD.
10. (S)-3-Methyl-2-oxopentanoic acid <=> L-Isoleucine. Reaction R02199.

Leucine biosynthesis, 2-oxoisovalerate => 2-oxoisocaproate (module M00432, complete in this genome):
1. 3-Methyl-2-oxobutanoic acid + Acetyl-CoA => alpha-Isopropylmalate. alpha-Isopropylmalate + CoA <=> Acetyl-CoA + 3-Methyl-2-oxobutanoic acid + H2O (R01213, EC 2.3.3.13). Catalysed by 2-isopropylmalate synthase: leuA (GL174_16480).
2. alpha-Isopropylmalate => (2R,3S)-3-Isopropylmalate. alpha-Isopropylmalate <=> 2-Isopropylmaleate + H2O (R03968, EC 4.2.1.33). Catalysed by 3-isopropylmalate/(R)-2-methylmalate dehydratase large subunit: leuC (GL174_08235); 3-isopropylmalate/(R)-2-methylmalate dehydratase small subunit: leuD (GL174_08230). Then: (2R,3S)-3-Isopropylmalate <=> 2-Isopropylmaleate + H2O (R04001, EC 4.2.1.33). Catalysed by 3-isopropylmalate/(R)-2-methylmalate dehydratase large subunit: leuC; 3-isopropylmalate/(R)-2-methylmalate dehydratase small subunit: leuD.
3. (2R,3S)-3-Isopropylmalate => 4-Methyl-2-oxopentanoate. (2R,3S)-3-Isopropylmalate + NAD+ <=> (2S)-2-Isopropyl-3-oxosuccinate + NADH + H+ (R04426, EC 1.1.1.85). Catalysed by 3-isopropylmalate dehydrogenase: leuB (GL174_16525). Then: 4-Methyl-2-oxopentanoate + CO2 <=> (2S)-2-Isopropyl-3-oxosuccinate (R01652). Non-enzymatic.

Citrate cycle, first carbon oxidation, oxaloacetate => 2-oxoglutarate (module M00010, complete in this genome):
1. Oxaloacetate + Acetyl-CoA => Citrate. Reaction R00351.
2. Citrate => Isocitrate. Citrate <=> cis-Aconitate + H2O (R01325, EC 4.2.1.3). Catalysed by aconitate hydratase A / 2-methylisocitrate dehydratase: acnA (GL174_06815). Then: Isocitrate <=> cis-Aconitate + H2O (R01900, EC 4.2.1.3). Catalysed by aconitate hydratase A / 2-methylisocitrate dehydratase: acnA. Alternatively: Citrate <=> Isocitrate (R01324, EC 4.2.1.3). Catalysed by aconitate hydratase A / 2-methylisocitrate dehydratase: acnA.
3. Isocitrate => 2-Oxoglutarate. Reaction R01899 then R00268 or R00267 or R00709.

Isoleucine biosynthesis, pyruvate => 2-oxobutanoate (module M00535, partly present):
1. Pyruvate => (R)-2-Methylmalate. Reaction R07399.
2. (R)-2-Methylmalate => 2-Methylmaleate. (R)-2-Methylmalate <=> 2-Methylmaleate + H2O (R03896, EC 4.2.1.35). Catalysed by 3-isopropylmalate/(R)-2-methylmalate dehydratase large subunit: leuC; 3-isopropylmalate/(R)-2-methylmalate dehydratase small subunit: leuD.
3. 2-Methylmaleate => D-erythro-3-Methylmalate. 2-Methylmaleate + H2O <=> D-erythro-3-Methylmalate (R03898, EC 4.2.1.35). Catalysed by 3-isopropylmalate/(R)-2-methylmalate dehydratase large subunit: leuC; 3-isopropylmalate/(R)-2-methylmalate dehydratase small subunit: leuD.
4. D-erythro-3-Methylmalate => 2-Oxobutanoate. 2-Oxobutanoate + CO2 + NADH + H+ <=> D-erythro-3-Methylmalate + NAD+ (R00994, EC 1.1.1.85). Catalysed by 3-isopropylmalate dehydrogenase: leuB.

Further reactions:
* N-Acetyl-L-glutamate => N-Acetyl-L-glutamate 5-phosphate. ATP + N-Acetyl-L-glutamate <=> ADP + N-Acetyl-L-glutamate 5-phosphate (R02649, EC 2.7.2.8). Catalysed by acetylglutamate kinase: argB (GL174_08695).
* N-Acetyl-L-glutamate 5-phosphate => N-Acetyl-L-glutamate 5-semialdehyde. N-Acetyl-L-glutamate 5-semialdehyde + Orthophosphate + NADP+ <=> N-Acetyl-L-glutamate 5-phosphate + NADPH + H+ (R03443, EC 1.2.1.38). Catalysed by N-acetyl-gamma-glutamyl-phosphate reductase: argC (GL174_03285).
* 2-Oxoglutarate => Succinyl-CoA. 2-Oxoglutarate + CoA + NAD+ <=> Succinyl-CoA + CO2 + NADH + H+ (R08549, EC 1.2.1.105). Catalysed by 2-oxoglutarate dehydrogenase E1 component: GL174_07355; dihydrolipoyl dehydrogenase: lpdA (GL174_04315), lpdA (GL174_21380); 2-oxoglutarate dehydrogenase E2 component (dihydrolipoamide succinyltransferase): odhB (GL174_07350).
* 2-Oxoadipate => Glutaryl-CoA. 2-Oxoadipate + CoA + NAD+ <=> Glutaryl-CoA + CO2 + NADH + H+ (R01933, EC 1.2.1.-). Catalysed by dihydrolipoyl dehydrogenase: lpdA; 2-oxoglutarate dehydrogenase E2 component (dihydrolipoamide succinyltransferase): odhB.
* Pyruvate => Acetyl-CoA. Pyruvate + CoA + NAD+ <=> Acetyl-CoA + CO2 + NADH + H+ (R00209, EC 1.2.1.104). Catalysed by pyruvate dehydrogenase E1 component subunit alpha: pdhA (GL174_17510), pdhA (GL174_21365); pyruvate dehydrogenase E1 component subunit beta: GL174_17505; dihydrolipoyl dehydrogenase: lpdA.
* 3-Methyl-2-oxobutanoic acid => 2-Methylpropanoyl-CoA. 3-Methyl-2-oxobutanoic acid + CoA + NAD+ <=> 2-Methylpropanoyl-CoA + CO2 + NADH + H+ (R01210, EC 1.2.1.25). Catalysed by 2-oxoisovalerate dehydrogenase E1 component subunit beta: GL174_03990; dihydrolipoyl dehydrogenase: lpdA.
* (S)-3-Methyl-2-oxopentanoic acid => (S)-2-Methylbutanoyl-CoA. (S)-3-Methyl-2-oxopentanoic acid + CoA + NAD+ <=> (S)-2-Methylbutanoyl-CoA + CO2 + NADH + H+ (R03171, EC 1.2.1.25). Catalysed by 2-oxoisovalerate dehydrogenase E1 component subunit beta: GL174_03990; dihydrolipoyl dehydrogenase: lpdA.
* alpha-Isopropylmalate => (2R,3S)-3-Isopropylmalate. (2R,3S)-3-Isopropylmalate <=> alpha-Isopropylmalate (R10170, EC 4.2.1.33). Catalysed by 3-isopropylmalate/(R)-2-methylmalate dehydratase large subunit: leuC; 3-isopropylmalate/(R)-2-methylmalate dehydratase small subunit: leuD.
* (2R,3S)-3-Isopropylmalate => 4-Methyl-2-oxopentanoate. (2R,3S)-3-Isopropylmalate + NAD+ <=> 4-Methyl-2-oxopentanoate + CO2 + NADH + H+ (R10052, EC 1.1.1.85). Catalysed by 3-isopropylmalate dehydrogenase: leuB.
* 4-Methyl-2-oxopentanoate => 3-Methylbutanoyl-CoA. 4-Methyl-2-oxopentanoate + CoA + NAD+ <=> 3-Methylbutanoyl-CoA + CO2 + NADH + H+ (R01651, EC 1.2.1.25). Catalysed by 2-oxoisovalerate dehydrogenase E1 component subunit beta: GL174_03990; dihydrolipoyl dehydrogenase: lpdA.
* 2-(2'-Methylthio)ethylmalic acid <=> 3-(2'-Methylthio)ethylmalic acid (R08620, EC 4.2.1.170). Catalysed by 3-isopropylmalate/(R)-2-methylmalate dehydratase large subunit: leuC.
* 2-(3'-Methylthio)propylmalic acid <=> 3-(3'-Methylthio)propylmalic acid (R08624, EC 4.2.1.170). Catalysed by 3-isopropylmalate/(R)-2-methylmalate dehydratase large subunit: leuC.
* 2-(4'-Methylthio)butylmalic acid <=> 3-(4'-Methylthio)butylmalic acid (R08628, EC 4.2.1.170). Catalysed by 3-isopropylmalate/(R)-2-methylmalate dehydratase large subunit: leuC.
* 2-(5'-Methylthio)pentylmalic acid <=> 3-(5'-Methylthio)pentylmalic acid (R08634, EC 4.2.1.170). Catalysed by 3-isopropylmalate/(R)-2-methylmalate dehydratase large subunit: leuC.
* 2-(6'-Methylthio)hexylmalic acid <=> 3-(6'-Methylthio)hexylmalic acid (R08641, EC 4.2.1.170). Catalysed by 3-isopropylmalate/(R)-2-methylmalate dehydratase large subunit: leuC.
* 2-(7'-Methylthio)heptylmalic acid <=> 3-(7'-Methylthio)heptylmalic acid (R08645, EC 4.2.1.170). Catalysed by 3-isopropylmalate/(R)-2-methylmalate dehydratase large subunit: leuC.

Modules complete in this genome:
* Valine/isoleucine biosynthesis, pyruvate => valine / 2-oxobutanoate => isoleucine (M00019)
* Ornithine biosynthesis, glutamate => ornithine (M00028)
* Citrate cycle, first carbon oxidation, oxaloacetate => 2-oxoglutarate (M00010)
* Citrate cycle, second carbon oxidation, 2-oxoglutarate => oxaloacetate (M00011)
* Leucine biosynthesis, 2-oxoisovalerate => 2-oxoisocaproate (M00432)
